Organism: Escherichia coli HS
Category: Metabolite Pathway / Metabolic
Propagated by homology from SMP0002102

Summary:
The acetate biosynthesis starts with acetyl-CoA reacting with phosphate through a phosphate acetyltransferase resulting in the release of a coenzyme A and an acetyl phosphate. The latter compound in turn reacts with ADP through an acetate kinase resulting in the release of an ATP and an acetate. The acetate reacts with ATP and coenzyme A through an acetyl-CoA synthase resulting in the release of a diphosphate, an AMP and an acetyl-CoA. Acetyl-CoA can be biosynthesized by acetoacetate reacting with an acetyl-CoA through an acetoacetyl-CoA transferase resulting in the release of an acetate and an acetoacetyl-CoA. The acetoacetyl-CoA reacts with an acetyl-CoA acetyltransferase resulting in the release of an coenzyme A and 2 acetyl-CoA

References:
PMID 7883769, PMID 10542166, PMID 7918659, PMID 2536666, PMID 9205837, PMID 7751300, PMID 8265357, PMID 9278503, PMID 9097040, PMID 16738553

Pathway: Acetate Metabolism (SMP0358091, PW363893)